1033730.6 (emmamglass/ProbioticsAndWomensHealth): Exchange and demand reactions
Organism: Aeromicrobium massiliense JC14
49 reactions.

Boundary reactions, extracellular, both ways: Ca2+; Fe2+; Citrate; Citrulline; Adenosine; Folate; Mn2+; Na+; Tetrathionate; D-Fructose; Thiamin; L-Tryptophan; BIOT; PAN; Mg; L-Proline; Oxaloacetate; L-Phenylalanine; L-Valine; Co2+; Phosphate; L-Asparagine; Riboflavin; K+; L-Methionine; Cl-; Pyridoxol; L-Leucine; Deoxycytidine; H+; D-fructose-6-phosphate; H2O; methymenaquinol 7; Sulfite; L-Alanine; L-Arginine; L-Aspartate; L-Cysteine; L-Glutamine; L-Glutamate; Glycine; L-Histidine; L-Isoleucine; L-Lysine; L-Serine; L-Threonine; L-Tyrosine; D-Glucose.

Boundary reactions, cytosol, leaves the system: Biomass.